Metabolic pathways - Hipposideros armiger (great roundleaf bat) (part 7 of 14)
KEGG pathway hai01100
Organism: Hipposideros armiger (great roundleaf bat) (Eukaryotes > Animals > Mammals > Chiroptera)
Projected from a reference pathway through KEGG orthologs, so not all of it need apply to this organism.

[Further reactions]
* 24-Methylenecholesterol <=> Campesterol. 24-Methylenecholesterol + NADPH + H+ <=> Campesterol + NADP+ (R07493, EC 1.3.1.-). Catalysed by Delta24-sterol reductase: DHCR24.
* (3S)-Citramalyl-CoA <=> Acetyl-CoA + Pyruvate (R00237, EC 4.1.3.25). Catalysed by (S)-citramalyl-CoA lyase: CLYBL (109393928).
* OPC8-CoA <=> trans-2-Enoyl-OPC8-CoA. OPC8-CoA + FAD <=> trans-2-Enoyl-OPC8-CoA + FADH2 (R07888, EC 1.3.3.6). Catalysed by acyl-CoA oxidase: ACOX3, ACOX1.
* 3-Oxo-OPC8-CoA <=> OPC6-CoA. OPC6-CoA + Acetyl-CoA <=> CoA + 3-Oxo-OPC8-CoA (R07891, EC 2.3.1.16). Catalysed by acetyl-CoA acyltransferase 1: ACAA1.
* OPC6-CoA <=> trans-2-Enoyl-OPC6-CoA. OPC6-CoA + FAD <=> trans-2-Enoyl-OPC6-CoA + FADH2 (R07892, EC 1.3.3.6). Catalysed by acyl-CoA oxidase: ACOX3, ACOX1.
* 3-Oxo-OPC6-CoA <=> OPC4-CoA. OPC4-CoA + Acetyl-CoA <=> CoA + 3-Oxo-OPC6-CoA (R07895, EC 2.3.1.16). Catalysed by acetyl-CoA acyltransferase 1: ACAA1.
* OPC4-CoA <=> trans-2-Enoyl-OPC4-CoA. OPC4-CoA + FAD <=> trans-2-Enoyl-OPC4-CoA + FADH2 (R07896, EC 1.3.3.6). Catalysed by acyl-CoA oxidase: ACOX3, ACOX1.
* 3-Oxo-OPC4-CoA <=> (+)-7-Isojasmonic acid CoA. (+)-7-Isojasmonic acid CoA + Acetyl-CoA <=> CoA + 3-Oxo-OPC4-CoA (R07899, EC 2.3.1.16). Catalysed by acetyl-CoA acyltransferase 1: ACAA1.
* Pyruvate <=> Oxaloacetate. ATP + Pyruvate + HCO3- <=> ADP + Orthophosphate + Oxaloacetate (R00344, EC 6.4.1.1). Catalysed by pyruvate carboxylase: PC (109384206).
* Citrate <=> Acetyl-CoA. ATP + Citrate + CoA <=> ADP + Orthophosphate + Acetyl-CoA + Oxaloacetate (R00352, EC 2.3.3.8). Catalysed by ATP citrate (pro-S)-lyase: ACLY (109395729).
* (2S)-Ethylmalonyl-CoA <=> (2R)-Ethylmalonyl-CoA (R09979, EC 5.1.99.1). Catalysed by methylmalonyl-CoA/ethylmalonyl-CoA epimerase: MCEE.
* 2-Oxoglutarate <=> L-Glutamate. L-Glutamate + NADP+ + H2O <=> 2-Oxoglutarate + Ammonia + NADPH + H+ (R00248, EC 1.4.1.3). Catalysed by glutamate dehydrogenase (NAD(P)+): GLUD1 (109392212).
* D-Erythrose 4-phosphate + Glycerone phosphate <=> Sedoheptulose 1,7-bisphosphate. Sedoheptulose 1,7-bisphosphate <=> Glycerone phosphate + D-Erythrose 4-phosphate (R01829, EC 4.1.2.13). Catalysed by fructose-bisphosphate aldolase, class I: ALDOC, ALDOA, ALDOB.
* 3-Methyl-2-oxobutanoic acid <=> L-Valine. L-Valine + 2-Oxoglutarate <=> 3-Methyl-2-oxobutanoic acid + L-Glutamate (R01214, EC 2.6.1.42). Catalysed by branched-chain amino acid aminotransferase: BCAT1, BCAT2.
* (S)-3-Methyl-2-oxopentanoic acid <=> L-Isoleucine. L-Isoleucine + 2-Oxoglutarate <=> (S)-3-Methyl-2-oxopentanoic acid + L-Glutamate (R02199, EC 2.6.1.42). Catalysed by branched-chain amino acid aminotransferase: BCAT1, BCAT2.
* D-Glycerate <=> 2-Phospho-D-glycerate. D-Glycerate + ATP <=> 2-Phospho-D-glycerate + ADP (R08572, EC 2.7.1.165). Catalysed by glycerate 2-kinase: GLYCTK (109373884).
* L-Glutamate <=> L-Glutamyl-tRNA(Glu). tRNA(Glu) + L-Glutamate + ATP <=> L-Glutamyl-tRNA(Glu) + Diphosphate + AMP (R05578, EC 6.1.1.17). Catalysed by glutamyl-tRNA synthetase: 109386538; bifunctional glutamyl/prolyl-tRNA synthetase: EPRS1 (109381193).
* Malonyl-[acp] methyl ester <=> 3-Ketoglutaryl-[acp] methyl ester. Malonyl-[acp] methyl ester + Malonyl-[acyl-carrier protein] <=> 3-Ketoglutaryl-[acp] methyl ester + CO2 + Acyl-carrier protein (R10115, EC 2.3.1.179). Catalysed by 3-oxoacyl-[acyl-carrier-protein] synthase II: OXSM.
* Glutaryl-[acp] methyl ester <=> 3-Ketopimeloyl-[acp] methyl ester. Glutaryl-[acp] methyl ester + Malonyl-[acyl-carrier protein] <=> 3-Ketopimeloyl-[acp] methyl ester + CO2 + Acyl-carrier protein (R10119, EC 2.3.1.179). Catalysed by 3-oxoacyl-[acyl-carrier-protein] synthase II: OXSM.
* Dodecanoyl-[acyl-carrier protein] <=> Dodecanoic acid. Dodecanoyl-[acyl-carrier protein] + H2O <=> Acyl-carrier protein + Dodecanoic acid (R04014, EC 3.1.2.21). Catalysed by medium-chain acyl-[acyl-carrier-protein] hydrolase: OLAH (109393805).
* Uridine <=> alpha-D-Ribose 1-phosphate. Uridine + Orthophosphate <=> Uracil + alpha-D-Ribose 1-phosphate (R01876, EC 2.4.2.3). Catalysed by uridine phosphorylase: UPP2 (109379848), UPP1 (109388341).
* Riboflavin <=> FMN. ATP + Riboflavin <=> ADP + FMN (R00549, EC 2.7.1.26). Catalysed by riboflavin kinase: RFK (109375138).
* FMN <=> FAD. ATP + FMN <=> Diphosphate + FAD (R00161, EC 2.7.7.2). Catalysed by FAD synthetase: FLAD1 (109393459).
* 5-Methoxy-2-methyl-3-(all-trans-polyprenyl)benzene-1,4-diol <=> 3-Demethylubiquinol. 5-Methoxy-2-methyl-3-(all-trans-polyprenyl)benzene-1,4-diol + Reduced acceptor + Oxygen <=> 3-Demethylubiquinol + Acceptor + H2O (R12067, EC 1.14.99.60). Catalysed by 3-demethoxyubiquinol 3-hydroxylase: COQ7.
* L-Cystathionine <=> L-Homocysteine. L-Cystathionine + H2O <=> L-Homocysteine + Ammonia + Pyruvate (R01286, EC 4.4.1.13). Catalysed by kynurenine---oxoglutarate transaminase / cysteine-S-conjugate beta-lyase / glutamine---phenylpyruvate transaminase: KYAT3 (109376722), KYAT1 (109382267).
* L-Homocysteine <=> L-Methionine. 5-Methyltetrahydrofolate + L-Homocysteine <=> Tetrahydrofolate + L-Methionine (R00946, EC 2.1.1.13). Catalysed by 5-methyltetrahydrofolate--homocysteine methyltransferase: MTR (109387735).
* Cob(II)yrinate a,c diamide <=> Adenosyl cobyrinate a,c diamide. 2 ATP + 2 Cob(II)yrinate a,c diamide + [Reduced NADPH---hemoprotein reductase] <=> 2 Triphosphate + 2 Adenosyl cobyrinate a,c diamide + [Oxidized NADPH---hemoprotein reductase] (R12184, EC 2.5.1.17). Catalysed by cob(I)alamin adenosyltransferase: MMAB (109386141).
* 5-Carboxy-2-pentenoyl-CoA <=> (3S)-3-Hydroxyadipyl-CoA. 5-Carboxy-2-pentenoyl-CoA + H2O <=> (3S)-3-Hydroxyadipyl-CoA (R06942, EC 4.2.1.17). Catalysed by enoyl-CoA hydratase: ECHS1; enoyl-CoA hydratase / 3-hydroxyacyl-CoA dehydrogenase / 3,2-trans-enoyl-CoA isomerase: EHHADH; enoyl-CoA hydratase / long-chain 3-hydroxyacyl-CoA dehydrogenase: HADHA.
* (3S)-3-Hydroxyadipyl-CoA <=> 3-Oxoadipyl-CoA. (3S)-3-Hydroxyadipyl-CoA + NAD+ <=> 3-Oxoadipyl-CoA + NADH + H+ (R06941, EC 1.1.1.35). Catalysed by 3-hydroxyacyl-CoA dehydrogenase: HADH; enoyl-CoA hydratase / 3-hydroxyacyl-CoA dehydrogenase / 3,2-trans-enoyl-CoA isomerase: EHHADH.
* D-Fructose 6-phosphate <=> D-Mannose 6-phosphate. D-Mannose 6-phosphate <=> D-Fructose 6-phosphate (R00772, EC 5.3.1.8). Catalysed by mannose-6-phosphate isomerase: MPI (109396276).
* L-Galactose <=> L-Galactono-1,4-lactone. L-Galactose + NAD+ <=> L-Galactono-1,4-lactone + NADH + H+ (R07675, EC 1.1.1.122). Catalysed by D-threo-aldose 1-dehydrogenase: HSD17B14 (109391075).
* Oxaloacetate <=> L-Aspartate. L-Aspartate + 2-Oxoglutarate <=> Oxaloacetate + L-Glutamate (R00355, EC 2.6.1.1). Catalysed by aspartate aminotransferase, cytoplasmic: GOT1, GOT1L1; aspartate aminotransferase, mitochondrial: GOT2.
* Pyruvate <=> L-Alanine. L-Alanine + 2-Oxoglutarate <=> Pyruvate + L-Glutamate (R00258, EC 2.6.1.2). Catalysed by alanine transaminase: GPT (109375063), GPT2 (109383061).
* L-Glutamate <=> N-Acetyl-L-glutamate. Acetyl-CoA + L-Glutamate <=> CoA + N-Acetyl-L-glutamate (R00259, EC 2.3.1.1). Catalysed by N-acetylglutamate synthase: NAGS (109394985).
* 7,8-Dihydroneopterin 3'-triphosphate <=> 6-Carboxy-5,6,7,8-tetrahydropterin. 7,8-Dihydroneopterin 3'-triphosphate + H2O <=> 6-Carboxy-5,6,7,8-tetrahydropterin + Acetaldehyde + Triphosphate (R09959, EC 4.1.2.50). Catalysed by 6-pyruvoyltetrahydropterin/6-carboxytetrahydropterin synthase: PTS.
* Acetate <=> Acetyl-CoA. ATP + Acetate + CoA <=> AMP + Diphosphate + Acetyl-CoA (R00235, EC 6.2.1.1). Catalysed by acetyl-CoA synthetase: ACSS1 (109377169), ACSS2 (109389589).
* 2-Oxo-3-hydroxy-4-phosphobutanoate <=> O-Phospho-4-hydroxy-L-threonine. O-Phospho-4-hydroxy-L-threonine + 2-Oxoglutarate <=> 2-Oxo-3-hydroxy-4-phosphobutanoate + L-Glutamate (R05085, EC 2.6.1.52). Catalysed by phosphoserine aminotransferase: PSAT1.
* Pyridoxine phosphate <=> Pyridoxal phosphate. Pyridoxine phosphate + Oxygen <=> Hydrogen peroxide + Pyridoxal phosphate (R00278, EC 1.4.3.5). Catalysed by pyridoxamine 5'-phosphate oxidase: PNPO (109380786).
* Thiamin monophosphate <=> Thiamine. Thiamin monophosphate + H2O <=> Thiamine + Orthophosphate (R02135, EC 3.1.3.1, 3.1.3.2). Catalysed by alkaline phosphatase: ALPI, ALPL; low molecular weight phosphotyrosine protein phosphatase: ACP1 (109384726).
* Thiamine <=> Thiamin diphosphate. ATP + Thiamine <=> AMP + Thiamin diphosphate (R00619, EC 2.7.6.2). Catalysed by thiamine pyrophosphokinase: 109374472.
* L-Tryptophan <=> Tryptamine. L-Tryptophan <=> Tryptamine + CO2 (R00685, EC 4.1.1.105, 4.1.1.28). Catalysed by aromatic-L-amino-acid/L-tryptophan decarboxylase: DDC.
* 2-trans,6-trans-Farnesal <=> Farnesoic acid. 2-trans,6-trans-Farnesal + NAD+ + H2O <=> Farnesoic acid + NADH + H+ (R08146, EC 1.2.1.3). Catalysed by aldehyde dehydrogenase (NAD+): ALDH3A2, ALDH2, ALDH1B1, ALDH16A1.
* L-Threonine <=> 2-Oxobutanoate. L-Threonine <=> 2-Oxobutanoate + Ammonia (R00996, EC 4.3.1.19). Catalysed by L-serine/L-threonine ammonia-lyase: SDSL (109382214), SDS (109382232).
* L-Cystathionine <=> L-Cysteine. L-Cystathionine + H2O <=> L-Cysteine + Ammonia + 2-Oxobutanoate (R01001, EC 4.4.1.1). Catalysed by cystathionine gamma-lyase: CTH (109373855).
* L-Tyrosine <=> Tyramine. L-Tyrosine <=> Tyramine + CO2 (R00736, EC 4.1.1.28). Catalysed by aromatic-L-amino-acid/L-tryptophan decarboxylase: DDC.
* Ammonia <=> L-Glutamine. ATP + L-Glutamate + Ammonia <=> ADP + Orthophosphate + L-Glutamine (R00253, EC 6.3.1.2). Catalysed by glutamine synthetase: GLUL (109379162).
* (2R)-3-Sulfolactate <=> 3-Sulfopyruvate. (2R)-3-Sulfolactate + NAD+ <=> 3-Sulfopyruvate + NADH + H+ (R07136, EC 1.1.1.37). Catalysed by malate dehydrogenase: MDH1; malate dehydrogenase: MDH2.
* N-Acetylornithine <=> L-Ornithine. N-Acetylornithine + H2O <=> Acetate + L-Ornithine (R00669, EC 3.5.1.14). Catalysed by aminoacylase: ACY1 (109375828).
* L-Aspartate <=> beta-Alanine. L-Aspartate <=> beta-Alanine + CO2 (R00489, EC 4.1.1.11, 4.1.1.15). Catalysed by glutamate decarboxylase: GAD2, GAD1; sulfinoalanine decarboxylase / aspartate 1-decarboxylase: CSAD (109391788), GADL1 (109394434).
* Acetoacetate <=> (R)-3-Hydroxybutanoate. (R)-3-Hydroxybutanoate + NAD+ <=> Acetoacetate + NADH + H+ (R01361, EC 1.1.1.30). Catalysed by 3-hydroxybutyrate dehydrogenase: BDH1 (109387492).
* Sarcosine <=> Glycine. Sarcosine + H2O + Oxygen <=> Glycine + Formaldehyde + Hydrogen peroxide (R00610, EC 1.5.3.1). Catalysed by sarcosine oxidase / L-pipecolate oxidase: PIPOX (109385148).
* L-Serine <=> Pyruvate. L-Serine <=> Pyruvate + Ammonia (R00220, EC 4.3.1.17, 4.3.1.19). Catalysed by L-serine/L-threonine ammonia-lyase: SDSL, SDS.
* Spermine <=> 3-Aminopropanal. Spermine + Oxygen + H2O <=> Spermidine + 3-Aminopropanal + Hydrogen peroxide (R09076, EC 1.5.3.16). Catalysed by spermine oxidase: SMOX (109383858).
* 3-Aminopropanal <=> beta-Alanine. 3-Aminopropanal + NAD+ + H2O <=> beta-Alanine + NADH + H+ (R00904, EC 1.2.1.3, 1.2.1.5). Catalysed by aldehyde dehydrogenase (NAD+): ALDH3A2, ALDH2, ALDH1B1, ALDH16A1; aldehyde dehydrogenase (NAD(P)+): ALDH3A1 (109382162), ALDH3B1 (109384135), ALDH3B2 (109384136); aldehyde dehydrogenase family 9 member A1: ALDH9A1; aldehyde dehydrogenase family 7 member A1: ALDH7A1.
* Caffeine <=> 1,7-Dimethylxanthine. Caffeine + NADPH + Oxygen + H+ <=> 1,7-Dimethylxanthine + NADP+ + Formaldehyde + H2O (R07939, EC 1.14.14.1). Catalysed by cytochrome P450 family 1 subfamily A2: CYP1A2 (109396253).
* dTDP-glucose <=> dTDP-4-oxo-6-deoxy-D-glucose. dTDP-glucose <=> dTDP-4-oxo-6-deoxy-D-glucose + H2O (R06513, EC 4.2.1.46). Catalysed by dTDP-glucose 4,6-dehydratase: TGDS (109395409).
* N-Acetyl-alpha-D-galactosamine 1-phosphate <=> UDP-N-acetyl-D-galactosamine. UTP + N-Acetyl-alpha-D-galactosamine 1-phosphate <=> Diphosphate + UDP-N-acetyl-D-galactosamine (R10183, EC 2.7.7.83). Catalysed by UDP-N-acetylglucosamine/UDP-N-acetylgalactosamine diphosphorylase: UAP1L1, UAP1.
* Glycerone <=> Glycerone phosphate. ATP + Glycerone <=> ADP + Glycerone phosphate (R01011, EC 2.7.1.29). Catalysed by triose/dihydroxyacetone kinase / FAD-AMP lyase (cyclizing): TKFC (109389969).
* L-Arginine <=> Agmatine. L-Arginine <=> Agmatine + CO2 (R00566, EC 4.1.1.19). Catalysed by arginine decarboxylase: AZIN2 (109392035).
* (S)-Malate <=> Pyruvate + CO2. (S)-Malate + NADP+ <=> Pyruvate + CO2 + NADPH + H+ (R00216, EC 1.1.1.40). Catalysed by malate dehydrogenase (oxaloacetate-decarboxylating)(NADP+): ME3 (109383264), ME1 (109388071).
* Sulfate <=> Adenylyl sulfate. ATP + Sulfate <=> Diphosphate + Adenylyl sulfate (R00529, EC 2.7.7.4). Catalysed by 3'-phosphoadenosine 5'-phosphosulfate synthase: PAPSS1 (109379432), PAPSS2 (109387536).
* Adenylyl sulfate <=> 3'-Phosphoadenylyl sulfate. ATP + Adenylyl sulfate <=> ADP + 3'-Phosphoadenylyl sulfate (R00509, EC 2.7.1.25). Catalysed by 3'-phosphoadenosine 5'-phosphosulfate synthase: PAPSS1, PAPSS2.
* 2,5-Dioxopentanoate <=> 2-Oxoglutarate. 2,5-Dioxopentanoate + NADP+ + H2O <=> 2-Oxoglutarate + NADPH + H+ (R00264, EC 1.2.1.3). Catalysed by aldehyde dehydrogenase (NAD+): ALDH3A2, ALDH2, ALDH1B1, ALDH16A1.
* Phenylpyruvate <=> L-Phenylalanine. L-Phenylalanine + 2-Oxoglutarate <=> Phenylpyruvate + L-Glutamate (R00694, EC 2.6.1.1, 2.6.1.5). Catalysed by tyrosine aminotransferase: TAT; aspartate aminotransferase, cytoplasmic: GOT1, GOT1L1; aspartate aminotransferase, mitochondrial: GOT2.
* alpha-D-Glucose 6-phosphate <=> D-Glucose 1-phosphate. D-Glucose 1-phosphate <=> alpha-D-Glucose 6-phosphate (R00959, EC 5.4.2.2). Catalysed by phosphoglucomutase: PGM1; phosphoglucomutase / phosphopentomutase: PGM2 (109379447).
* L-Glutamate 5-semialdehyde <=> L-Glutamate. L-Glutamate 5-semialdehyde + NADP+ + H2O <=> L-Glutamate + NADPH + H+ (R13148, EC 1.2.1.88). Catalysed by 1-pyrroline-5-carboxylate dehydrogenase: ALDH4A1 (109389411).
* D-Mannose 6-phosphate <=> 3-Deoxy-D-glycero-D-galacto-non-2-ulopyranosonate 9-phosphate. Phosphoenolpyruvate + D-Mannose 6-phosphate + H2O <=> 3-Deoxy-D-glycero-D-galacto-non-2-ulopyranosonate 9-phosphate + Orthophosphate (R11439, EC 2.5.1.132). Catalysed by sialic acid synthase: NANS.
* 3-Deoxy-D-glycero-D-galacto-non-2-ulopyranosonate <=> CMP-3-deoxy-D-glycero-D-galacto-non-2-ulopyranosonate. CTP + 3-Deoxy-D-glycero-D-galacto-non-2-ulopyranosonate <=> Diphosphate + CMP-3-deoxy-D-glycero-D-galacto-non-2-ulopyranosonate (R11441, EC 2.7.7.92). Catalysed by N-acylneuraminate/3-deoxy-D-glycero-D-galacto-nononate cytidylyltransferase: CMAS.
* UDP-glucuronate <=> UDP-D-xylose. UDP-glucuronate <=> UDP-D-xylose + CO2 (R01384, EC 4.1.1.35). Catalysed by UDP-glucuronate decarboxylase: UXS1 (109374102).
* myo-Inositol <=> D-Glucuronate. myo-Inositol + Oxygen <=> D-Glucuronate + H2O (R01184, EC 1.13.99.1). Catalysed by inositol oxygenase: MIOX (109396614).
* N-Acetyl-D-glucosamine <=> N-Acetyl-D-glucosamine 6-phosphate. ATP + N-Acetyl-D-glucosamine <=> ADP + N-Acetyl-D-glucosamine 6-phosphate (R01201, EC 2.7.1.59). Catalysed by N-acetylglucosamine kinase: NAGK (109385422).
* L-Ornithine <=> Putrescine. L-Ornithine <=> Putrescine + CO2 (R00670, EC 4.1.1.17). Catalysed by ornithine decarboxylase: ODC1 (109386673), 109390755.
* Lc3Cer <=> Paragloboside. UDP-D-galactose + Lc3Cer <=> UDP + Paragloboside (R05977, EC 2.4.1.275, 2.4.1.-). Catalysed by beta-1,4-galactosyltransferase 1: B4GALT1; beta-1,4-galactosyltransferase 2: B4GALT2; beta-1,4-galactosyltransferase 3: B4GALT3; beta-1,4-galactosyltransferase 4: B4GALT4 (109386911).
* Hexadecanoic acid <=> Palmitoyl-CoA. ATP + Hexadecanoic acid + CoA <=> AMP + Palmitoyl-CoA + Diphosphate (R01280, EC 6.2.1.3). Catalysed by long-chain-fatty-acid---CoA ligase: ACSL4 (109376732), ACSL6 (109382614), ACSL5 (109384916), ACSL1 (109395842), ACSL3 (109396186); long-chain-fatty-acid---CoA ligase: ACSBG1 (109381450), ACSBG2 (109388563).
* Ubiquinone + NADH + H+ => Ubiquinol + NAD+. Ubiquinone + NADH + H+ + 4 H+ <=> Ubiquinol + NAD+ + 4 H+ (R11945, EC 7.1.1.2). Catalysed by NADH-ubiquinone oxidoreductase chain 1: ND1 (13539878); NADH-ubiquinone oxidoreductase chain 2: ND2 (13539866); NADH-ubiquinone oxidoreductase chain 3: ND3 (13539872); NADH-ubiquinone oxidoreductase chain 4: ND4 (13539874); NADH-ubiquinone oxidoreductase chain 4L: ND4L (13539873); NADH-ubiquinone oxidoreductase chain 5: ND5 (13539875); NADH-ubiquinone oxidoreductase chain 6: ND6 (13539876); NADH dehydrogenase (ubiquinone) Fe-S protein 1: NDUFS1 (109388333); NADH dehydrogenase (ubiquinone) Fe-S protein 2: NDUFS2 (109376934); NADH dehydrogenase (ubiquinone) Fe-S protein 3: NDUFS3 (109390210); NADH dehydrogenase (ubiquinone) Fe-S protein 7: NDUFS7 (109390669); NADH dehydrogenase (ubiquinone) Fe-S protein 8: NDUFS8 (109389274); NADH dehydrogenase (ubiquinone) flavoprotein 1: NDUFV1 (109384283); NADH dehydrogenase (ubiquinone) flavoprotein 2: NDUFV2 (109386635).
* Ubiquinone + Succinate <=> Ubiquinol + Fumarate (R13223, EC 1.3.5.1). Catalysed by succinate dehydrogenase (ubiquinone) flavoprotein subunit: SDHA; succinate dehydrogenase (ubiquinone) iron-sulfur subunit: SDHB.
* D-Ribose 5-phosphate <=> 5-Phospho-alpha-D-ribose 1-diphosphate. ATP + D-Ribose 5-phosphate <=> AMP + 5-Phospho-alpha-D-ribose 1-diphosphate (R01049, EC 2.7.6.1). Catalysed by ribose-phosphate pyrophosphokinase: PRPS1L1 (109386977), PRPS2 (109387384), PRPS1 (109393357).
* (Glc)3 (GlcNAc)2 (Man)9 (PP-Dol)1 + Protein asparagine <=> Dolichyl diphosphate + (Glc)3 (GlcNAc)2 (Man)9 (Asn)1. Protein asparagine + G00008 <=> Dolichyl diphosphate + G00009 (R05976, EC 2.4.99.18). Catalysed by dolichyl-diphosphooligosaccharide---protein glycosyltransferase: STT3A (109391402), STT3B (109394442); dolichyl-diphosphooligosaccharide---protein glycosyltransferase subunit 1 (ribophorin I): RPN1 (109391263); dolichyl-diphosphooligosaccharide---protein glycosyltransferase subunit 2 (ribophorin II): RPN2 (109377190); dolichyl-diphosphooligosaccharide---protein glycosyltransferase subunit DAD1/OST2: DAD1 (109393598); dolichyl-diphosphooligosaccharide---protein glycosyltransferase subunit DDOST/WBP1: DDOST (109395571).
* ADP + Orthophosphate <=> ATP + H2O. ATP + H2O <=> ADP + Orthophosphate (R00086, EC 3.6.1.15, 3.6.1.5, 3.6.1.-). Catalysed by adenosinetriphosphatase: 109381754; apyrase: ENTPD1 (109380953), ENTPD8 (109381956), ENTPD3 (109393475); nucleoside-triphosphatase: NTPCR (109387742).
* Malonyl-[acyl-carrier protein] + Hexadecanoyl-[acp] <=> 3-Oxostearoyl-[acp]. Hexadecanoyl-[acp] + Malonyl-[acyl-carrier protein] <=> 3-Oxostearoyl-[acp] + Acyl-carrier protein + CO2 (R07762, EC 2.3.1.179, 2.3.1.199). Catalysed by 3-oxoacyl-[acyl-carrier-protein] synthase II: OXSM; elongation of very long chain fatty acids protein 6: ELOVL6 (109379485).
* Octanoyl-[acp] <=> Octanoic acid. Octanoyl-[acp] + H2O <=> Acyl-carrier protein + Octanoic acid (R08157, EC 3.1.2.21). Catalysed by medium-chain acyl-[acyl-carrier-protein] hydrolase: OLAH.
* Decanoyl-[acp] <=> Decanoic acid. Decanoyl-[acp] + H2O <=> Acyl-carrier protein + Decanoic acid (R08158, EC 3.1.2.21). Catalysed by medium-chain acyl-[acyl-carrier-protein] hydrolase: OLAH.
* Tetradecanoyl-[acp] <=> Tetradecanoic acid. Tetradecanoyl-[acp] + H2O <=> Acyl-carrier protein + Tetradecanoic acid (R08159, EC 3.1.2.14). Catalysed by fatty acid synthase, animal type: FASN.
* Hexadecanoyl-[acp] <=> Hexadecanoic acid. Hexadecanoyl-[acp] + H2O <=> Acyl-carrier protein + Hexadecanoic acid (R01706, EC 2.3.1.85). Catalysed by fatty acid synthase, animal type: FASN.
* Hexadecanoic acid <=> Palmitoyl-CoA. Palmitoyl-CoA + H2O <=> CoA + Hexadecanoic acid (R01274, EC 3.1.2.2, 3.1.2.22). Catalysed by acyl-coenzyme A thioesterase 1/2/4: 109381542, ACOT4 (109381571); palmitoyl-protein thioesterase: PPT2 (109373111), PPT1 (109383389); acyl-coenzyme A thioesterase 7: ACOT7 (109392168).
* Palmitoyl-CoA + Retinol <=> CoA + Retinyl palmitate (R02367, EC 2.3.1.76). Catalysed by diacylglycerol O-acyltransferase 1: DGAT1.
* Links Retinyl palmitate and Hexadecanoic acid + Retinol. Retinyl palmitate + H2O <=> Retinol + Hexadecanoic acid (R02368, EC 3.1.1.-). Catalysed by patatin-like phospholipase domain-containing protein 4: PNPLA4 (109378207).
* Retinol <=> Retinal. Retinol + NAD+ <=> Retinal + NADH + H+ (R02124, EC 1.1.1.1, 1.1.1.105). Catalysed by S-(hydroxymethyl)glutathione dehydrogenase / alcohol dehydrogenase: ADH5 (109392931); retinol dehydrogenase / 3alpha-hydroxysteroid dehydrogenase: DHRS9; retinol dehydrogenase 16: RDH16 (109396907); alcohol dehydrogenase 1/7: 109392925, ADH1C (109392935); alcohol dehydrogenase 6: ADH6 (109392936); alcohol dehydrogenase 4: ADH4 (109392933); all-trans-retinol dehydrogenase (NAD+): 109394445; dehydrogenase/reductase SDR family member 7C: DHRS7C (109389115).
* Retinal <=> beta-Carotene. beta-Carotene + Oxygen <=> 2 Retinal (R00032, EC 1.13.11.63). Catalysed by beta-carotene 15,15'-dioxygenase: BCO1 (109378342).
* Retinal <=> Retinoate. Retinal + NAD+ + H2O <=> Retinoate + NADH + H+ (R02123, EC 1.2.1.36). Catalysed by retinal dehydrogenase: ALDH1A3 (109380344), ALDH1A1 (109387016), ALDH1A2 (109390699).
* Retinoate <=> all-trans-4-Hydroxyretinoic acid. Retinoate + [Reduced NADPH---hemoprotein reductase] + Oxygen <=> all-trans-4-Hydroxyretinoic acid + [Oxidized NADPH---hemoprotein reductase] + H2O (R08392, EC 1.14.14.1, 1.14.14.-). Catalysed by cytochrome P450 family 1 subfamily A1: CYP1A1 (109396247); cytochrome P450 family 1 subfamily A2: CYP1A2; cytochrome P450 family 2 subfamily A: 109378628, 109378629; cytochrome P450 family 2 subfamily B: 109376598, 109376600; cytochrome P450 family 2 subfamily C: 109379576, 109380905, 109380969, 109380970; cytochrome P450 family 2 subfamily S1: CYP2S1 (109376586); cytochrome P450 family 2 subfamily W1: CYP2W1 (109380164); cytochrome P450 family 3 subfamily A: 109378053; cytochrome P450 family 26 subfamily A: CYP26A1 (109380908); cytochrome P450 family 26 subfamily B: CYP26B1 (109385401); cytochrome P450 family 26 subfamily C: CYP26C1 (109380907).
* Retinal <=> Retinoate. Retinal + Oxygen + H2O <=> Retinoate + Hydrogen peroxide (R02125, EC 1.2.3.1). Catalysed by aldehyde oxidase: 109379197, 109379198, AOX1 (109379243).
* Links Retinol and Retinyl ester. Acyl-CoA + Retinol <=> CoA + Retinyl ester (R02366, EC 2.3.1.76). Catalysed by diacylglycerol O-acyltransferase 1: DGAT1.
* Links Retinyl ester and 11-cis-Retinol. Retinyl ester + H2O <=> 11-cis-Retinol + Fatty acid (R08388, EC 3.1.1.64). Catalysed by retinoid isomerohydrolase / lutein isomerase: RPE65 (109384924).
* 11-cis-Retinol <=> 11-cis-Retinyl palmitate. Palmitoyl-CoA + 11-cis-Retinol <=> CoA + 11-cis-Retinyl palmitate (R08381, EC 2.3.1.76). Catalysed by diacylglycerol O-acyltransferase 1: DGAT1.
* 11-cis-Retinol <=> 11-cis-Retinyl palmitate. Palmitoylphosphatidylcholine + 11-cis-Retinol <=> 11-cis-Retinyl palmitate + 2-Acyl-sn-glycero-3-phosphocholine (R08389, EC 2.3.1.135). Catalysed by phosphatidylcholine-retinol O-acyltransferase: LRAT (109382001).
* Retinol <=> Retinal. Retinol + NADP+ <=> Retinal + NADPH + H+ (R08379, EC 1.1.1.300, 1.1.1.-). Catalysed by short-chain dehydrogenase/reductase 3: DHRS3 (109381266); dehydrogenase/reductase SDR family member 4: 109393682; retinol dehydrogenase 8: RDH8 (109391588); retinol dehydrogenase 10: RDH10 (109383307); retinol dehydrogenase 11: RDH11 (109382035); retinol dehydrogenase 12: RDH12 (109382038); retinol dehydrogenase 13: RDH13 (109373731).
* Links Retinol and Retinyl ester. Phosphatidylcholine + Retinol <=> 2-Acyl-sn-glycero-3-phosphocholine + Retinyl ester (R08387, EC 2.3.1.135). Catalysed by phosphatidylcholine-retinol O-acyltransferase: LRAT.
* CoA <=> Acyl-carrier protein. CoA + Apo-[acyl-carrier protein] <=> Adenosine 3',5'-bisphosphate + Acyl-carrier protein (R01625, EC 2.7.8.-). Catalysed by 4'-phosphopantetheinyl transferase: AASDHPPT (109396579).
* Pantetheine 4'-phosphate <=> Dephospho-CoA. Dephospho-CoA + H2O <=> Pantetheine 4'-phosphate + AMP (R03036, EC 3.6.1.9). Catalysed by ectonucleotide pyrophosphatase/phosphodiesterase family member 1/3: ENPP1 (109393835).
* Acetyl-CoA <=> Malonyl-CoA. Malonyl-CoA <=> Acetyl-CoA + CO2 (R00233, EC 4.1.1.9). Catalysed by malonyl-CoA decarboxylase: MLYCD (109378625).
* Malonyl-CoA <=> Very-long-chain 3-oxoacyl-CoA. Very-long-chain acyl-CoA + Malonyl-CoA <=> Very-long-chain 3-oxoacyl-CoA + CO2 + CoA (R10825, EC 2.3.1.199). Catalysed by elongation of very long chain fatty acids protein 6: ELOVL6; elongation of very long chain fatty acids protein 2: ELOVL2 (109377448); elongation of very long chain fatty acids protein 5: ELOVL5 (109396355); elongation of very long chain fatty acids protein 1: ELOVL1 (109383409); elongation of very long chain fatty acids protein 3: ELOVL3 (109379595); elongation of very long chain fatty acids protein 4: ELOVL4 (109387807); elongation of very long chain fatty acids protein 7: ELOVL7 (109392870).
* Acetoacetyl-CoA <=> Acetoacetate. Succinyl-CoA + Acetoacetate <=> Succinate + Acetoacetyl-CoA (R00410, EC 2.8.3.5). Catalysed by 3-oxoacid CoA-transferase: OXCT1 (109374584), OXCT2 (109390922).
* Acetoacetyl-CoA <=> Acetoacetate. ATP + Acetoacetate + CoA <=> AMP + Diphosphate + Acetoacetyl-CoA (R01357, EC 6.2.1.16). Catalysed by acetoacetyl-CoA synthetase: AACS (109386030).
* Cholesterol <=> Cholesterol sulfate. Cholesterol + Sulfate <=> Cholesterol sulfate + H2O (R08941, EC 3.1.6.2). Catalysed by steryl-sulfatase: STS (109371890).
* Cholesterol <=> Cholesterol sulfate. Cholesterol + 3'-Phosphoadenylyl sulfate <=> Cholesterol sulfate + Adenosine 3',5'-bisphosphate (R08977, EC 2.8.2.2). Catalysed by alcohol sulfotransferase: SULT2B1 (109391113).
* 3alpha,7alpha-Dihydroxy-5beta-cholestane <=> 3alpha,7alpha,12alpha-Trihydroxy-5beta-cholestane. 3alpha,7alpha-Dihydroxy-5beta-cholestane + [Reduced NADPH---hemoprotein reductase] + Oxygen <=> 3alpha,7alpha,12alpha-Trihydroxy-5beta-cholestane + [Oxidized NADPH---hemoprotein reductase] + H2O (R07204, EC 1.14.14.139). Catalysed by sterol 12-alpha-hydroxylase: CYP8B1.
* Chenodeoxycholoyl-CoA <=> Chenodeoxycholate. Chenodeoxycholoyl-CoA + AMP + Diphosphate <=> Chenodeoxycholate + CoA + ATP (R08743, EC 6.2.1.7). Catalysed by solute carrier family 27 (fatty acid transporter), member 5: SLC27A5.
* Episterol <=> 5,7,24(28)-Ergostatrienol. Episterol + 2 Ferrocytochrome b5 + Oxygen + 2 H+ <=> 5,7,24(28)-Ergostatrienol + 2 Ferricytochrome b5 + 2 H2O (R07505). Catalysed by Delta7-sterol 5-desaturase: SC5D.
* 24-Methylenecholesterol <=> 24-epi-Campesterol. 24-Methylenecholesterol + NADPH + H+ <=> 24-epi-Campesterol + NADP+ (R11096, EC 1.3.1.-). Catalysed by Delta24-sterol reductase: DHCR24.
* beta-Alanine <=> beta-Alanyl-L-lysine. ATP + L-Lysine + beta-Alanine <=> ADP + Orthophosphate + beta-Alanyl-L-lysine (R00910, EC 6.3.2.11). Catalysed by carnosine synthase: CARNS1 (109384218).
* beta-Alanine <=> Carnosine. ATP + L-Histidine + beta-Alanine <=> ADP + Orthophosphate + Carnosine (R01164, EC 6.3.2.11). Catalysed by carnosine synthase: CARNS1.
* Carnosine <=> beta-Alanyl-N(pi)-methyl-L-histidine. S-Adenosyl-L-methionine + Carnosine <=> S-Adenosyl-L-homocysteine + beta-Alanyl-N(pi)-methyl-L-histidine (R02144, EC 2.1.1.22). Catalysed by carnosine N-methyltransferase: CARNMT1 (109387012).
* beta-Alanine <=> Carnosine. Carnosine + H2O <=> beta-Alanine + L-Histidine (R01166, EC 3.4.13.18, 3.4.13.20). Catalysed by beta-Ala-His dipeptidase: CNDP1 (109383171); cytosolic nonspecific dipeptidase: CNDP2 (109383204).
* beta-Alanine + N(pi)-Methyl-L-histidine <=> beta-Alanyl-N(pi)-methyl-L-histidine. ATP + N(pi)-Methyl-L-histidine + beta-Alanine <=> ADP + Orthophosphate + beta-Alanyl-N(pi)-methyl-L-histidine (R03286, EC 6.3.2.11). Catalysed by carnosine synthase: CARNS1.
* beta-Alanine + N(pi)-Methyl-L-histidine <=> beta-Alanyl-N(pi)-methyl-L-histidine. beta-Alanyl-N(pi)-methyl-L-histidine + H2O <=> beta-Alanine + N(pi)-Methyl-L-histidine (R03288, EC 3.4.13.20). Catalysed by beta-Ala-His dipeptidase: CNDP1.
* 3-Oxopropanoate <=> beta-Alanine. beta-Alanine + 2-Oxoglutarate <=> 3-Oxopropanoate + L-Glutamate (R00908, EC 2.6.1.19). Catalysed by 4-aminobutyrate aminotransferase / (S)-3-amino-2-methylpropionate transaminase: ABAT.
* Propanoyl-CoA <=> (S)-Methylmalonyl-CoA. (S)-Methylmalonyl-CoA <=> Propanoyl-CoA + CO2 (R00923, EC 4.1.1.-). Catalysed by ethylmalonyl-CoA/methylmalonyl-CoA decarboxylase: ECHDC1 (109392627).
* Methylmalonate <=> (R)-Methylmalonyl-CoA. Methylmalonate + CoA + ATP <=> (R)-Methylmalonyl-CoA + AMP + Diphosphate (R03383, EC 6.2.1.-). Catalysed by malonyl-CoA/methylmalonyl-CoA synthetase: ACSF3 (109389204).
